Methylococcus_capsulatus_Bath-GEM_v1.0 (Riemer1818/cattlelyst_models_2021): Oxidative Phosphorylation
Organism: Methylococcus capsulatus str. Bath
8 reactions and 30 genes.
The model file names no subsystems; reactions are grouped by the subsystem or pathway that their identifiers have in BiGG, VMH, KEGG or MetaCyc, so a group may be only a fragment of its pathway.

1. cytochrome aa3 terminal oxidase - Complex IV (CYTAA3ipp)
   4 ferrocytochrome c [periplasm] + 8 H(+) [cytosol] + dioxygen [cytosol] => 4 ferricytochrome c [periplasm] + 2 H2O [cytosol] + 4 H(+) [periplasm]
   Genes: ((coxB and ctaD) or (MCA_RS11755 and MCA_RS11760)) and MCA_RS04340 and MCA_RS04345
   MetaNetX MNXR87009

2. cytochrome cbd terminal oxidase - Complex IV (CYTCBDipp)
   4 ferrocytochrome c [periplasm] + 8 H(+) [cytosol] + dioxygen [cytosol] => 4 ferricytochrome c [periplasm] + 2 H2O [cytosol] + 4 H(+) [periplasm]
   Genes: MCA_RS05835 and MCA_RS05840 and MCA_RS05845
   MetaNetX MNXR87009

3. Nitrate reductase (Ubiquinol-8) (NO3R1)
   nitrate [cytosol] + Ubiquinol-8 [inner membrane] => H2O [cytosol] + nitrite [cytosol] + Ubiquinone-8 [inner membrane]
   Genes: MCA_RS02930
   Rhea 29147: '29148: '29149: '29150; KEGG R00798; MetaNetX MNXR55771

4. Nitrite Reductase (NADH) (NTRIR2x), EC 1.7.1.15, 1.7.1.4
   5 H(+) + 3 NADH(2-) + nitrite => 2 H2O + 3 NAD(+) + Ammonium  (cytosol)
   Genes: nirD or nirB
   Rhea 24628, 24629; KEGG R00787; MetaNetX MNXR55793

5. NAD transhydrogenase (NADTRHD), EC 1.6.1.1, 1.6.1.2, 1.6.1.3
   NAD(+) + NADPH => NADH(2-) + NADP(+)  (cytosol)
   Genes: pntB or MCA_RS13545 or MCA_RS09135
   Rhea 11692, 11693; KEGG R00112; MetaNetX MNXR3771

6. type-1 nadh:quinone oxidoreductase (H+-translocating) (NADH16pp), EC 1.6.5.3
   4 H(+) [cytosol] + NADH(2-) [cytosol] + Ubiquinone-8 [inner membrane] => 3 H(+) [periplasm] + NAD(+) [cytosol] + Ubiquinol-8 [inner membrane]
   Genes: MCA_RS06630 and nuoM and nuoL and nuoK and nuoJ and nuoI and nuoH and nuoG and nuoF and nuoE and nuoC and MCA_RS06685 and ndhC

7. type-2 nadh:quinone oxidoreductase (non-electrogenic) (NADH5ppi)
   H(+) [cytosol] + NADH(2-) [cytosol] + Ubiquinone-8 [inner membrane] => NAD(+) [cytosol] + Ubiquinol-8 [inner membrane]
   Genes: MCA_RS09405
   MetaNetX MNXR83430

8. Thioredoxin reductase (NADPH) (TRDR), EC 1.6.4.5, 1.8.1.9
   H(+) + NADPH + thioredoxin disulfide => NADP(+) + thioredoxin  (cytosol)
   Genes: trxB
   Rhea 20345, 20346; KEGG R02016; MetaNetX MNXR5117

Genes: coxB, ctaD, MCA_RS11755, MCA_RS11760, MCA_RS04340, MCA_RS04345, MCA_RS05835, MCA_RS05840, MCA_RS05845, MCA_RS06630, nuoM, nuoL, nuoK, nuoJ, nuoI, nuoH, nuoG, nuoF, nuoE, nuoC, MCA_RS06685, ndhC, MCA_RS09405, pntB, MCA_RS13545, MCA_RS09135, MCA_RS02930, nirD, nirB, trxB